Miscellaneous in Homo sapiens
Subsystem of blankName (saracardoso/Metabolic_Models), a genome-scale metabolic model of Homo sapiens. It holds 53 reactions and 68 genes.

1. MAR05407, EC 4.2.1.1
   CO2 + H2O => carbonate  (extracellular)
   Genes: CA12 or CA2 or CA9 or CA14 or CA6 or CA1 or NAE1 or CA3 or CA4 or CA7 or CA5B or CA5A or CA8 or CA13
   Evidence: PMID 10938543, 11493685, 12713833, 12747791, 14640555, 17259996, 17504134, 17826101, 7011879, 7672338 Closed in the default model.

2. MAR05409
   carbonate => H+ + HCO3-  (extracellular) Closed in the default model.

3. MAR03955, EC 4.2.1.1
   CO2 + H2O => H+ + HCO3-  (cytosol)
   Genes: CA12 or CA2 or CA9 or CA14 or CA6 or CA1 or NAE1 or CA3 or CA4 or CA7 or CA5B or CA5A or CA8 or CA13 Closed in the default model.

4. MAR08749
   H+ + HCO3- => carbonate  (cytosol) Closed in the default model.

5. MAR03984, EC 1.11.1.6
   2 H2O2 => 2 H2O + O2  (peroxisome)
   Genes: CAT or ABTB2
   Evidence: PMID 12054464, 1657986

6. MAR04201, EC 1.11.1.6, 1.11.1.7
   H2O2 + methanol => formaldehyde + 2 H2O  (cytosol)
   Genes: PRDX6 or EPX or CAT or PXDN or PXDNL or LPO
   Evidence: PMID 12054464 Closed in the default model.

7. MAR04202, EC 1.1.1.244
   methanol + NAD+ => formaldehyde + H+ + NADH  (cytosol)
   Genes: ADHFE1 or ADH6 or PTGR3 or ADH1A or ADH7 or ADH1B or ADH5 or ADH4 or ADH1C Closed in the default model.

8. MAR05127
   NH4+ <=> H+ + NH3  (cytosol)

9. MAR05128
   NH4+ => H+ + NH3  (extracellular) Closed in the default model.

10. MAR05363, EC 3.6.1.25
   H2O + triphosphate => H+ + Pi + PPi  (cytosol)
   Evidence: PMID 11278456

11. MAR05406, EC 4.2.1.1
   CO2 + H2O => carbonate  (cytosol)
   Genes: CA12 or CA2 or CA9 or CA14 or CA6 or CA1 or NAE1 or CA3 or CA4 or CA7 or CA5B or CA5A or CA8 or CA13
   Evidence: PMID 10938543, 11493685, 12713833, 12747791, 14640555, 17259996, 17504134, 17826101, 7011879, 7672338 Closed in the default model.

12. MAR07794
   H2O + PPi => H+ + 2 Pi  (nucleus)
   Genes: LHPP or PPA2 or PRUNE1 or PPA1

13. MAR08617
   H2O + triphosphate => H+ + Pi + PPi  (mitochondria)

14. MAR08750
   H+ + HCO3- <=> carbonate  (mitochondria)

15. MAR08751, EC 4.2.1.1
   CO2 + H2O <=> carbonate  (mitochondria)
   Genes: CA5B or CA5A

16. MAR08752, EC 1.11.1.7, 1.11.1.8, 1.11.2.2
   H2O2 + methanol => formaldehyde + 2 H2O  (lysosome)
   Genes: MPO or TPO or PRDX6 or EPX or LPO Closed in the default model.

17. Thioredoxin (Ubiquinone 10) Reductase (NADPH), EC 1.8.1.9
   H+ + NADPH + ubiquinone => NADP+ + ubiquinol  (cytosol)
   Genes: TXNRD1
   Evidence: PMID 12435734, 8577704, 8999974 Closed in the default model.

18. Thioredoxin (Ubiquinone 10) Reductase (NADH), EC 1.8.1.9
   H+ + NADH + ubiquinone => NAD+ + ubiquinol  (cytosol)
   Genes: TXNRD1
   Evidence: PMID 12435734, 8577704, 8999974 Closed in the default model.

19. Steroyl Coenzyme A, Hydrogen-Donor:Oxygen Oxidoreductase Polyunsaturated Fatty Acid Biosynthesis, EC 1.14.19.1
   2 ferrocytochrome B5 + 2 H+ + O2 + palmitoyl-CoA => 2 ferricytochrome B5 + 2 H2O + palmitoleoyl-CoA  (cytosol)
   Genes: SCD or SCD5
   Evidence: PMID 15907797, 17530838, 18286258

20. Steroyl Coenzyme A, Hydrogen-Donor:Oxygen Oxidoreductase Polyunsaturated Fatty Acid Biosynthesis, EC 1.14.19.1
   2 ferrocytochrome B5 + 2 H+ + O2 + stearoyl-CoA => 2 ferricytochrome B5 + 2 H2O + oleoyl-CoA  (cytosol)
   Genes: SCD or SCD5
   Evidence: PMID 15907797, 17530838, 18286258

21. 2-Amino-4-Hydroxy-6- (Erythro-1, 2, 3-Trihydroxypropyl) Dihydropteridine Triphosphate Phosphohydrolase (Alkaline Optimum), EC 3.1.3.1
   3 H2O + 6-[(1S,2R)-1,2-dihydroxy-3-triphosphooxypropyl]-7,8-dihydropterin => dihydroneopterin + 2 H+ + 3 Pi  (extracellular)
   Genes: ALPL
   Evidence: PMID 1730777 Closed in the default model.

22. 3, 4-Dihydroxymandelaldehyde:NAD+ Oxidoreductase Tyrosine Metabolism, EC 1.2.1.5
   H2O + NAD+ + 3,4-dihydroxymandelaldehyde => 2 H+ + NADH + 3,4-dihydroxymandelate  (mitochondria)
   Genes: ALDH3B1 or ALDH3A1 or ALDH3B2 or ALDH1A3
   Evidence: PMID 10424772, 11958479, 3466164 Closed in the default model.

23. 3, 4-Dihydroxymandelaldehyde:NADP+ Oxidoreductase Tyrosine Metabolism, EC 1.2.1.5
   H2O + NADP+ + 3,4-dihydroxymandelaldehyde => 2 H+ + NADPH + 3,4-dihydroxymandelate  (mitochondria)
   Genes: ALDH3B1 or ALDH3A1 or ALDH3B2 or ALDH1A3
   Evidence: PMID 11790142, 12604221 Closed in the default model.

24. 3-Methoxy-4-Hydroxyphenylacetaldehyde:NAD+ Oxidoreductase Tyrosine Metabolism, EC 1.2.1.5
   H2O + NAD+ + 3-methoxy-4-hydroxyphenylacetaldehyde => 2 H+ + NADH + homovanillate  (mitochondria)
   Genes: ALDH3B1 or ALDH3A1 or ALDH3B2 or ALDH1A3
   Evidence: PMID 17379813, 18621017 Closed in the default model.

25. 3-Methoxy-4-Hydroxyphenylacetaldehyde:NADP+ Oxidoreductase Tyrosine Metabolism, EC 1.2.1.5
   H2O + NADP+ + 3-methoxy-4-hydroxyphenylacetaldehyde => 2 H+ + NADPH + homovanillate  (mitochondria)
   Genes: ALDH3B1 or ALDH3A1 or ALDH3B2 or ALDH1A3
   Evidence: PMID 1898068 Closed in the default model.

26. 3-Methoxy-4-Hydroxyphenylglycolaldehyde:NAD+ Oxidoreductase Tyrosine Metabolism, EC 1.2.1.5
   H2O + NAD+ + 3-methoxy-4-hydroxyphenylglycolaldehyde => 2 H+ + NADH + vanillylmandelate  (mitochondria)
   Genes: ALDH3B1 or ALDH3A1 or ALDH3B2 or ALDH1A3
   Evidence: PMID 17379813, 18621017 Closed in the default model.

27. 3-Methoxy-4-Hydroxyphenylglycolaldehyde:NADP+ Oxidoreductase Tyrosine Metabolism, EC 1.2.1.5
   H2O + NADP+ + 3-methoxy-4-hydroxyphenylglycolaldehyde => 2 H+ + NADPH + vanillylmandelate  (mitochondria)
   Genes: ALDH3B1 or ALDH3A1 or ALDH3B2 or ALDH1A3
   Evidence: PMID 17379813, 18621017 Closed in the default model.

28. Uroporphyrinogen I Carboxy-Lyase, EC 4.1.1.37
   4 H+ + uroporphyrinogen I <=> 4 CO2 + coproporphyrinogen I  (extracellular)
   Genes: UROD
   Evidence: PMID 17360334

29. Sterol O-Acyltransferase, EC 2.3.1.26
   cholesterol + (2E)-hexadecenoyl-CoA => cholesterol-ester-palmn + CoA  (endoplasmic reticulum)
   Genes: SOAT1 or SOAT2
   Evidence: PMID 2760547, 7822296, 9242919

30. Glycerol-3-Phosphate 1-O-Acyltransferase, EC 2.3.1.15
   sn-glycerol-3-phosphate + (2E)-hexadecenoyl-CoA => 1-acylglycerol-3P-palmn + CoA  (cytosol)
   Genes: GPAT3 or GPAT4
   Evidence: PMID 12573444, 17170135, 17389595

31. D-Galactosyl-N-Acetyl-D-Galactosaminyl- (N-Acetylneuraminyl)-D- Galactosyl-D-Glucosylceramide Galactohydrolase, EC 3.2.1.23
   H2O + GM1 => galactose + GM2  (extracellular)
   Genes: GLB1
   Evidence: PMID 12133002, 4475632, 5810070

32. Acyl-CoA Oxidase, EC 1.3.3.6
   butyryl-CoA + ubiquinone => crotonyl-CoA + ubiquinol  (mitochondria)
   Genes: ACOX3 or ACOX1
   Evidence: PMID 17603022, 1774065, 3597357, 6240978, 7876265

33. Long-Chain-Acyl Coenzyme A Dehydrogenase, EC 2.3.1.86
   gamma-linolenoyl-CoA + 4 H+ + 2 malonyl-CoA + 2 NADPH + 2 O2 => 4 CO2 + 2 CoA + dihomo-gamma-linolenoyl-CoA + 2 H2O + 2 NADP+  (endoplasmic reticulum) Closed in the default model.

34. Dihydrolipoyl Dehydrogenase, EC 1.8.1.4
   H+ + H2O2 + thiocyanate <=> H2O + hypothiocyanite  (extracellular)
   Genes: LPO
   Evidence: PMID 11013238, 9665099

35. RE0936E
   H2O + beta-casomorphin => isoleucine + beta-casomorphin (1-6)  (extracellular)
   Genes: ACE2
   Evidence: PMID 10969042, 11815627 Closed in the default model.

36. RE0937E, EC 3.1.6.2
   H2O + neocasomorphin => isoleucine + neocasomorphin (1-5)  (extracellular)
   Genes: ACE2
   Evidence: PMID 10969042, 11815627 Closed in the default model.

37. RE0938E
   H2O + apelin-13 => phenylalanine + apelin-(1-12)  (extracellular)
   Genes: ACE2
   Evidence: PMID 10969042, 11384769, 11815627 Closed in the default model.

38. Peroxidase, EC 1.11.1.7
   3 H2O2 + 2 Cyanosulfurous Acid Anion => 6 H+ + 2 H2O + 2 sulfite + 2 Cyanate  (extracellular)
   Genes: LPO
   Evidence: PMID 11013238

39. 2',3'-Cyclic-Nucleotide 3'-Phosphodiesterase, EC 3.1.4.37
   H2O + 2,3-cyclic-UMP <=> H+ + 3-UMP  (extracellular)
   Genes: CNP
   Evidence: PMID 12225906

40. Chymase, EC 3.4.21.39
   2 H2O + kinetensin => leucine + phenylalanine + kinetensin 1-7  (extracellular)
   Genes: CMA1
   Evidence: PMID 1800960 Closed in the default model.

41. Carboxypeptidase A, EC 3.4.17.1
   H2O + kinetensin => leucine + kinetensin 1-8  (extracellular)
   Genes: CPA1 or CPA2 or CPA5 or CPA6
   Evidence: PMID 1800960 Closed in the default model.

42. Carboxypeptidase A, EC 3.4.17.1
   H2O + neuromedin N => leucine + neuromedin N(1-4)  (extracellular)
   Genes: CPA1 or CPA2 or CPA5 or CPA6
   Evidence: PMID 1309362 Closed in the default model.

43. Peptidyl-Dipeptidase A, EC 3.4.15.1
   H2O + N-acetyl-seryl-aspartyl-lysyl-proline => N-acetyl-seryl-aspartate + lysyl-proline  (extracellular)
   Genes: ACE2 or ACE
   Evidence: PMID 11244003 Closed in the default model.

44. Peroxidase, EC 1.11.1.7
   chloride + H+ + H2O2 <=> H2O + hypochlorite  (extracellular)
   Genes: LPO
   Evidence: PMID 10753880

45. Peroxidase, EC 1.11.1.7
   H+ + nitrite + hypochlorite <=> H2O + nitryl-chloride  (extracellular)
   Genes: LPO
   Evidence: PMID 9450756

46. Beta-Glucuronidase, EC 3.2.1.31
   H2O + gamma-CEHC-glucuronide <=> H+ + glucuronate + gamma-carboxyethyl-hydroxychroman  (extracellular)
   Genes: KL
   Evidence: PMID 10191290

47. Beta-Glucuronidase, EC 3.2.1.31
   H2O + alpha-CEHC-glucuronide => H+ + glucuronate + 3-carboxy-alpha-chromanol  (extracellular)
   Genes: KL
   Evidence: PMID 10191290, 10690708, 11087858, 11818531 Closed in the default model.

48. P-Cresol Sulfate Formation from P-Cresol
   PAPS + P-Cresol => PAP + P-Cresol Sulfate  (cytosol)
   Genes: SULT1A1
   Evidence: PMID 19667173, 22306194

49. Oxaloacetate Decarboxylase
   H+ + OAA => CO2 + pyruvate  (cytosol) Closed in the default model.

50. Transport of De-Fuc Form of Pa6, Lysosomal
   de-Fuc form of PA6 (wo peptide linkage) [cytosol] => de-Fuc form of PA6 (wo peptide linkage) [lysosome] Closed in the default model.

51. 2-Deoxyuridine 5-Diphosphate:Oxidized-Thioredoxin 2-Oxidoreductase, EC 1.17.4.1
   dADP + H2O + oxidized thioredoxin => ADP + thioredoxin  (mitochondria)
   Genes: (RRM2B and TXN2 and RRM1 and RRM2) or (RRM2B and TXN and RRM1 and RRM2)
   Evidence: PMID 5553404, 5671058

52. NADPH:Oxidized-Thioredoxin Oxidoreductase, EC 1.8.1.9
   NADP+ + thioredoxin => H+ + NADPH + oxidized thioredoxin  (mitochondria)
   Genes: TXNRD2 or TXNRD1
   Evidence: PMID 5553404, 5671058

53. 2-Deoxyuridine 5-Diphosphate:Oxidized-Thioredoxin 2-Oxidoreductase, EC 1.17.4.1
   dGDP + H2O + oxidized thioredoxin => GDP + thioredoxin  (mitochondria)
   Genes: (RRM2B and TXN2 and RRM1 and RRM2) or (RRM2B and TXN and RRM1 and RRM2)
   Evidence: PMID 5553404, 5671058